A KEGG organism pathway
Organism: Mastomys coucha (southern multimammate mouse) (Eukaryotes > Animals > Mammals > Rodents) (part 13 of 14)
The steps and any description are KEGG's general ones. This genome's genes are matched to them by orthology.

Further reactions
N6,N6,N6-Trimethyl-L-lysine <=> (3S)-3-Hydroxy-N6,N6,N6-trimethyl-L-lysine. N6,N6,N6-Trimethyl-L-lysine + 2-Oxoglutarate + Oxygen <=> (3S)-3-Hydroxy-N6,N6,N6-trimethyl-L-lysine + Succinate + CO2 (R03451, EC 1.14.11.8). Catalysed by trimethyllysine dioxygenase: Tmlhe (116074227).
1D-myo-Inositol 3,4,5,6-tetrakisphosphate <=> 1D-myo-Inositol 1,3,4,5,6-pentakisphosphate. ATP + 1D-myo-Inositol 3,4,5,6-tetrakisphosphate <=> ADP + 1D-myo-Inositol 1,3,4,5,6-pentakisphosphate (R03479, EC 2.7.1.134). Catalysed by inositol-1,3,4-trisphosphate 5/6-kinase / inositol-tetrakisphosphate 1-kinase: Itpk1.
Phylloquinone <=> Vitamin K1 epoxide. Phylloquinone + Oxidized dithiothreitol + H2O <=> Vitamin K1 epoxide + Dithiothreitol (R03511, EC 1.17.4.4). Catalysed by vitamin-K-epoxide reductase (warfarin-sensitive): Vkorc1l1 (116068488), Vkorc1 (116100916).
Vitamin K1 epoxide <=> Phylloquinol. Gla protein + Vitamin K1 epoxide + H2O <=> Gla protein precursor + Phylloquinol + CO2 + Oxygen (R05144, EC 4.1.1.90). Catalysed by vitamin K-dependent gamma-carboxylase: Ggcx (116099081).
2-Hydroxyglutarate <=> 2-Oxoglutarate. 2-Hydroxyglutarate + FAD <=> 2-Oxoglutarate + FADH2 (R03534, EC 1.1.99.2). Catalysed by 2-hydroxyglutarate dehydrogenase: L2hgdh (116081051).
Carbamate <=> Carbamoyl phosphate. ATP + Carbamate <=> ADP + Carbamoyl phosphate (R01395, EC 6.3.5.5). Catalysed by carbamoyl-phosphate synthase / aspartate carbamoyltransferase / dihydroorotase: Cad.
L-Selenocysteine <=> L-Alanine + Hydrogen selenide. L-Selenocysteine + Reduced acceptor <=> Hydrogen selenide + L-Alanine + Acceptor (R03599, EC 4.4.1.16). Catalysed by selenocysteine lyase: Scly (116088764).
Hydrogen selenide <=> Selenophosphoric acid. ATP + Hydrogen selenide + H2O <=> AMP + Selenophosphoric acid + Orthophosphate (R03595, EC 2.7.9.3). Catalysed by selenide, water dikinase: Sephs1 (116081692), Sephs2 (116103004).
Selenophosphoric acid <=> L-Selenocysteinyl-tRNA(Sec). O-Phosphoseryl-tRNA(Sec) + Selenophosphoric acid + H2O <=> L-Selenocysteinyl-tRNA(Sec) + 2 Orthophosphate (R08224, EC 2.9.1.2). Catalysed by O-phospho-L-seryl-tRNASec:L-selenocysteinyl-tRNA synthase: Sepsecs (116070837).
Linoleate <=> Phosphatidylcholine. Phosphatidylcholine + H2O <=> 1-Acyl-sn-glycero-3-phosphocholine + Linoleate (R07064, EC 3.1.1.4). Catalysed by secretory phospholipase A2: Pla2g3, Pla2g1b, Pla2g12b, 116085596, Pla2g12a, Pla2g2e, Pla2g2c, Pla2g2f, Pla2g2d, Pla2g5, Pla2g2a; phospholipase B1, membrane-associated: Plb1; cytosolic phospholipase A2: Pla2g4b, Pla2g4e, Pla2g4f, Pla2g4d, Pla2g4c, Pla2g4a; calcium-independent phospholipase A2: Pla2g6; HRAS-like suppressor 3: 116103494.
Glutaminyl-tRNA <=> L-Glutamine. ATP + L-Glutamine + tRNA(Gln) <=> AMP + Diphosphate + Glutaminyl-tRNA (R03652, EC 6.1.1.18). Catalysed by glutaminyl-tRNA synthetase: Qars1 (116073248).
L-Dopachrome <=> 5,6-Dihydroxyindole-2-carboxylate (R03673, EC 5.3.3.12). Catalysed by dopachrome tautomerase: Dct (116084949).
5,6-Dihydroxyindole-2-carboxylate <=> 5,6-Indolequinone-2-carboxylic acid. 2 5,6-Dihydroxyindole-2-carboxylate + Oxygen <=> 2 5,6-Indolequinone-2-carboxylic acid + 2 H2O (R08965, EC 1.14.18.-). Catalysed by tyrosinase-related protein 1: Tyrp1 (116095381).
5,6-Dihydroxyindole <=> Indole-5,6-quinone. 2 5,6-Dihydroxyindole + Oxygen <=> 2 Indole-5,6-quinone + 2 H2O (R04884, EC 1.14.18.1). Catalysed by tyrosinase: Tyr.
2-Dehydro-3-deoxy-L-fuconate <=> L-Fuconate. L-Fuconate <=> 2-Dehydro-3-deoxy-L-fuconate + H2O (R03688, EC 4.2.1.68). Catalysed by L-fuconate dehydratase: Enosf1 (116089510).
Aminoacetone <=> Methylglyoxal. Aminoacetone + H2O + Oxygen <=> Methylglyoxal + Ammonia + Hydrogen peroxide (R02529, EC 1.4.3.21, 1.4.3.4). Catalysed by monoamine oxidase: Maoa, Maob; primary-amine oxidase: Aoc3, Aoc2.
Linoleoyl-CoA <=> gamma-Linolenoyl-CoA. Linoleoyl-CoA + 2 Ferrocytochrome b5 + Oxygen + 2 H+ <=> gamma-Linolenoyl-CoA + 2 Ferricytochrome b5 + 2 H2O (R03814, EC 1.14.19.3). Catalysed by acyl-CoA 6-desaturase (Delta-6 desaturase): Fads2 (116103546).
Phylloquinone <=> Phylloquinol. Phylloquinone + NADH + H+ <=> Phylloquinol + NAD+ (R03816, EC 1.6.5.2). Catalysed by NAD(P)H dehydrogenase (quinone): Nqo1.
Tryparedoxin <=> Tryparedoxin disulfide. 2'-Deoxyribonucleoside diphosphate + Tryparedoxin disulfide + H2O <=> Ribonucleoside diphosphate + Tryparedoxin (R08363, EC 1.17.4.1). Catalysed by ribonucleoside-diphosphate reductase subunit M1: Rrm1; ribonucleoside-diphosphate reductase subunit M2: Rrm2, Rrm2b, 116101230.
Protein lysine <=> Protein N6-methyl-L-lysine. Protein lysine + S-Adenosyl-L-methionine <=> Protein N6-methyl-L-lysine + S-Adenosyl-L-homocysteine (R03875, EC 2.1.1.354, 2.1.1.355, 2.1.1.356, 2.1.1.357, 2.1.1.359, 2.1.1.360, 2.1.1.361, 2.1.1.364, 2.1.1.367, 2.1.1.370, 2.1.1.371, 2.1.1.60). Catalysed by [histone H3]-lysine9 N-methyltransferase (ecotropic virus integration site 1 protein): Mecom (116095046); [histone H3]-lysine4 N-trimethyltransferase ASH1L: Ash1l (116093147); [histone H3]-lysine4 N-trimethyltransferase MLL1: Kmt2a (116073930); [histone H3]-lysine4 N-trimethyltransferase MLL2: Kmt2d (116079206); [histone H3]-lysine4 N-trimethyltransferase MLL3: Kmt2c (116097574); [histone H3]-lysine4 N-trimethyltransferase MLL5: Kmt2e (116097528); [histone H3]-lysine9 N-trimethyltransferase SUV39H: Suv39h1 (116068177), Suv39h2 (116082667); [histone H3]-lysine9 N-trimethyltransferase EHMT: Ehmt2 (116075347), Ehmt1 (116089787); [histone H3]-lysine4 N-trimethyltransferase SETD1: Setd1b (116068383), Setd1a (116103030); [histone H3]-lysine36 N-trimethyltransferase: Setd2 (116072571); [histone H3]-lysine36 N-dimethyltransferase NSD2: Nsd2 (116069967); [histone H3]-lysine4 N-dimethyltransferase / [histone H3]-lysine27 N-dimethyltransferase: Nsd3 (116069055); [histone H3]-lysine4/36 N-trimethyltransferase SMYD: Smyd2 (116068686), Smyd1 (116099055), Smyd3 (116104483); [histone H3]-lysine79 N-trimethyltransferase: Dot1l (116076571); [histone H4]-lysine20 N-methyltransferase SETD8: Kmt5a (116068429); [histone H3]-lysine27 N-trimethyltransferase EZH2: Ezh2 (116098837); [histone H3]-lysine4 N-methyltransferase: Setd7 (116094448); [histone H3]-lysine9 N-trimethyltransferase PRDM2: Prdm2 (116096984); [histone H3]-lysine36 N-dimethyltransferase SETMAR: 116099361; [histone H3]-lysine4 N-trimethyltransferase MLL4: Kmt2b (116101986); [histone H3]-lysine36 N-dimethyltransferase NSD1: Nsd1 (116081879); [histone H3]-lysine27 N-trimethyltransferase EZH1: Ezh1 (116078739); [histone H3]-lysine9 N-trimethyltransferase SETDB2: Setdb2 (116084077); calmodulin-lysine N-methyltransferase: Camkmt (116080450); [histone H4]-lysine20 N-methyltransferase PRDM6: Prdm6 (116087169); [histone H3]-lysine4 N-trimethyltransferase PRDM7/9: 116079276; [histone H3]-lysine9 N-methyltransferase: Prdm16 (116097116).
Protein N6-methyl-L-lysine <=> Protein N6,N6-dimethyl-L-lysine. S-Adenosyl-L-methionine + Protein N6-methyl-L-lysine <=> S-Adenosyl-L-homocysteine + Protein N6,N6-dimethyl-L-lysine (R04866, EC 2.1.1.354, 2.1.1.355, 2.1.1.356, 2.1.1.357, 2.1.1.359, 2.1.1.360, 2.1.1.362, 2.1.1.370, 2.1.1.371, 2.1.1.60). Catalysed by [histone H3]-lysine4 N-trimethyltransferase ASH1L: Ash1l; [histone H3]-lysine4 N-trimethyltransferase MLL1: Kmt2a; [histone H3]-lysine4 N-trimethyltransferase MLL2: Kmt2d; [histone H3]-lysine4 N-trimethyltransferase MLL3: Kmt2c; [histone H3]-lysine4 N-trimethyltransferase MLL5: Kmt2e; [histone H3]-lysine9 N-trimethyltransferase SUV39H: Suv39h1, Suv39h2; [histone H3]-lysine9 N-trimethyltransferase EHMT: Ehmt2, Ehmt1; [histone H3]-lysine4 N-trimethyltransferase SETD1: Setd1b, Setd1a; [histone H3]-lysine36 N-trimethyltransferase: Setd2; [histone H3]-lysine36 N-dimethyltransferase NSD2: Nsd2; [histone H3]-lysine4 N-dimethyltransferase / [histone H3]-lysine27 N-dimethyltransferase: Nsd3; [histone H3]-lysine4/36 N-trimethyltransferase SMYD: Smyd2, Smyd1, Smyd3; [histone H3]-lysine79 N-trimethyltransferase: Dot1l; [histone H4]-N-methyl-L-lysine20 N-methyltransferase: Kmt5c (116101555), Kmt5b (116103298); [histone H3]-lysine27 N-trimethyltransferase EZH2: Ezh2; [histone H3]-lysine9 N-trimethyltransferase PRDM2: Prdm2; [histone H3]-lysine36 N-dimethyltransferase SETMAR: 116099361; [histone H3]-lysine4 N-trimethyltransferase MLL4: Kmt2b; [histone H3]-lysine36 N-dimethyltransferase NSD1: Nsd1; [histone H3]-lysine27 N-trimethyltransferase EZH1: Ezh1; [histone H3]-lysine9 N-trimethyltransferase SETDB2: Setdb2; calmodulin-lysine N-methyltransferase: Camkmt; [histone H3]-lysine4 N-trimethyltransferase PRDM7/9: 116079276.
Protein N6,N6-dimethyl-L-lysine <=> Protein N6,N6,N6-trimethyl-L-lysine. S-Adenosyl-L-methionine + Protein N6,N6-dimethyl-L-lysine <=> S-Adenosyl-L-homocysteine + Protein N6,N6,N6-trimethyl-L-lysine (R04867, EC 2.1.1.354, 2.1.1.355, 2.1.1.356, 2.1.1.359, 2.1.1.360, 2.1.1.366, 2.1.1.60). Catalysed by [histone H3]-lysine4 N-trimethyltransferase ASH1L: Ash1l; [histone H3]-lysine4 N-trimethyltransferase MLL1: Kmt2a; [histone H3]-lysine4 N-trimethyltransferase MLL2: Kmt2d; [histone H3]-lysine4 N-trimethyltransferase MLL3: Kmt2c; [histone H3]-lysine4 N-trimethyltransferase MLL5: Kmt2e; [histone H3]-lysine9 N-trimethyltransferase SUV39H: Suv39h1, Suv39h2; [histone H3]-lysine9 N-trimethyltransferase EHMT: Ehmt2, Ehmt1; [histone H3]-N6,N6-dimethyl-lysine9 N-methyltransferase: Setdb1 (116093409); [histone H3]-lysine4 N-trimethyltransferase SETD1: Setd1b, Setd1a; [histone H3]-lysine36 N-trimethyltransferase: Setd2; [histone H3]-lysine36 N-dimethyltransferase NSD2: Nsd2; [histone H3]-lysine4 N-dimethyltransferase / [histone H3]-lysine27 N-dimethyltransferase: Nsd3; [histone H3]-lysine4/36 N-trimethyltransferase SMYD: Smyd2, Smyd1, Smyd3; [histone H3]-lysine79 N-trimethyltransferase: Dot1l; [histone H3]-lysine27 N-trimethyltransferase EZH2: Ezh2; [histone H3]-lysine9 N-trimethyltransferase PRDM2: Prdm2; [histone H3]-lysine4 N-trimethyltransferase MLL4: Kmt2b; [histone H3]-lysine36 N-dimethyltransferase NSD1: Nsd1; [histone H3]-lysine27 N-trimethyltransferase EZH1: Ezh1; [histone H3]-lysine9 N-trimethyltransferase SETDB2: Setdb2; calmodulin-lysine N-methyltransferase: Camkmt; [histone H3]-lysine4 N-trimethyltransferase PRDM7/9: 116079276.
Glutaminyl-tRNA <=> L-Glutamyl-tRNA(Gln). Glutaminyl-tRNA + L-Glutamate + Orthophosphate + ADP <=> L-Glutamyl-tRNA(Gln) + L-Glutamine + ATP + H2O (R03905, EC 6.3.5.7). Catalysed by aspartyl-tRNA(Asn)/glutamyl-tRNA(Gln) amidotransferase subunit A: Qrsl1 (116074312); aspartyl-tRNA(Asn)/glutamyl-tRNA(Gln) amidotransferase subunit B: Gatb (116093062).
Chondroitin <=> Dermatan (R04104, EC 5.1.3.19). Catalysed by chondroitin-glucuronate 5-epimerase: Dse (116074365), Dsel (116097470).
3-Hydroxyisovaleryl-CoA <=> 3-Methylcrotonyl-CoA. 3-Hydroxyisovaleryl-CoA <=> 3-Methylcrotonyl-CoA + H2O (R04137, EC 4.2.1.17). Catalysed by enoyl-CoA hydratase: Echs1; enoyl-CoA hydratase / 3-hydroxyacyl-CoA dehydrogenase / 3,2-trans-enoyl-CoA isomerase: Ehhadh; enoyl-CoA hydratase / long-chain 3-hydroxyacyl-CoA dehydrogenase: Hadha.
2-Acyl-1-alkyl-sn-glycero-3-phosphate <=> 1-Alkyl-2-acylglycerol. 2-Acyl-1-alkyl-sn-glycero-3-phosphate + H2O <=> 1-Alkyl-2-acylglycerol + Orthophosphate (R04162, EC 3.1.3.4). Catalysed by phospholipid phosphatase: Plpp2, Plpp1, Plpp3.
Globoside <=> alpha-D-Galactosyl-(1->4)-beta-D-galactosyl-(1->4)-beta-D-glucosyl-(1<->1)-ceramide. alpha-D-Galactosyl-(1->4)-beta-D-galactosyl-(1->4)-beta-D-glucosyl-(1<->1)-ceramide + N-Acetyl-D-galactosamine <=> Globoside + H2O (R04184, EC 3.2.1.52). Catalysed by hexosaminidase: Hexa, Hexb.
alpha-D-Galactosyl-(1->4)-beta-D-galactosyl-(1->4)-beta-D-glucosyl-(1<->1)-ceramide <=> Lactosylceramide. alpha-D-Galactosyl-(1->4)-beta-D-galactosyl-(1->4)-beta-D-glucosyl-(1<->1)-ceramide + H2O <=> D-Galactose + Lactosylceramide (R03618, EC 3.2.1.22). Catalysed by alpha-galactosidase: Gla.
(2S,3S)-3-Hydroxy-2-methylbutanoyl-CoA <=> 2-Methylacetoacetyl-CoA. (2S,3S)-3-Hydroxy-2-methylbutanoyl-CoA + NAD+ <=> 2-Methylacetoacetyl-CoA + NADH + H+ (R04203, EC 1.1.1.178, 1.1.1.35). Catalysed by 3-hydroxyacyl-CoA dehydrogenase: Hadh; enoyl-CoA hydratase / 3-hydroxyacyl-CoA dehydrogenase / 3,2-trans-enoyl-CoA isomerase: Ehhadh; 3-hydroxyacyl-CoA dehydrogenase / 3-hydroxy-2-methylbutyryl-CoA dehydrogenase: Hsd17b10 (116089853).
(2S,3S)-3-Hydroxy-2-methylbutanoyl-CoA <=> 2-Methylbut-2-enoyl-CoA. (2S,3S)-3-Hydroxy-2-methylbutanoyl-CoA <=> 2-Methylbut-2-enoyl-CoA + H2O (R04204, EC 4.2.1.17). Catalysed by enoyl-CoA hydratase: Echs1; enoyl-CoA hydratase / 3-hydroxyacyl-CoA dehydrogenase / 3,2-trans-enoyl-CoA isomerase: Ehhadh; enoyl-CoA hydratase / long-chain 3-hydroxyacyl-CoA dehydrogenase: Hadha.
2-Methylbut-2-enoyl-CoA <=> (S)-2-Methylbutanoyl-CoA. (S)-2-Methylbutanoyl-CoA + Acceptor <=> 2-Methylbut-2-enoyl-CoA + Reduced acceptor (R03172, EC 1.3.8.1, 1.3.8.5, 1.3.8.7). Catalysed by butyryl-CoA dehydrogenase: Acads; acyl-CoA dehydrogenase: Acadm; short-chain 2-methylacyl-CoA dehydrogenase: Acadsb.
2-Aminoethylphosphonate <=> CMP-2-aminoethylphosphonate. CTP + 2-Aminoethylphosphonate <=> Diphosphate + CMP-2-aminoethylphosphonate (R04247, EC 2.7.7.14). Catalysed by ethanolamine-phosphate cytidylyltransferase: Pcyt2.
CMP-2-aminoethylphosphonate <=> Diacylglyceryl-2-aminoethylphosphonate. CMP-2-aminoethylphosphonate + 1,2-Diacyl-sn-glycerol <=> CMP + Diacylglyceryl-2-aminoethylphosphonate (R04920, EC 2.7.8.1). Catalysed by ethanolaminephosphotransferase: Selenoi; choline/ethanolamine phosphotransferase: Cept1.
trans-3-Hydroxy-L-proline <=> 1-Pyrroline-2-carboxylate. trans-3-Hydroxy-L-proline <=> 1-Pyrroline-2-carboxylate + H2O (R04374, EC 4.2.1.77). Catalysed by trans-L-3-hydroxyproline dehydratase: L3hypdh (116080342).
1-(1-Alkenyl)-sn-glycero-3-phosphoethanolamine <=> O-1-Alk-1-enyl-2-acyl-sn-glycero-3-phosphoethanolamine. Acyl-CoA + 1-(1-Alkenyl)-sn-glycero-3-phosphoethanolamine <=> CoA + O-1-Alk-1-enyl-2-acyl-sn-glycero-3-phosphoethanolamine (R04413, EC 2.3.1.121). Catalysed by lysophospholipid acyltransferase: Lpcat4.
O-1-Alk-1-enyl-2-acyl-sn-glycero-3-phosphoethanolamine <=> 1-Alkyl-2-acylglycerophosphoethanolamine. 1-Alkyl-2-acylglycerophosphoethanolamine + 2 Ferrocytochrome b5 + Oxygen + 2 H+ <=> O-1-Alk-1-enyl-2-acyl-sn-glycero-3-phosphoethanolamine + 2 Ferricytochrome b5 + 2 H2O (R04571, EC 1.14.19.77). Catalysed by plasmanylethanolamine desaturase: Peds1 (116091429).
O-1-Alk-1-enyl-2-acyl-sn-glycero-3-phosphoethanolamine <=> 1-Alkenyl-2-acylglycerol. O-1-Alk-1-enyl-2-acyl-sn-glycero-3-phosphoethanolamine + CMP <=> 1-Alkenyl-2-acylglycerol + CDP-ethanolamine (R07384, EC 2.7.8.1). Catalysed by ethanolaminephosphotransferase: Selenoi; choline/ethanolamine phosphotransferase: Cept1.
O-1-Alk-1-enyl-2-acyl-sn-glycero-3-phosphoethanolamine <=> 2-Acyl-1-(1-alkenyl)-sn-glycero-3-phosphate. O-1-Alk-1-enyl-2-acyl-sn-glycero-3-phosphoethanolamine + H2O <=> 2-Acyl-1-(1-alkenyl)-sn-glycero-3-phosphate + Ethanolamine (R07385, EC 3.1.4.4). Catalysed by phospholipase D1/2: Pld2, Pld1; phospholipase D3/4: Pld4, Pld3.
Phosphatidylinositol-3,4,5-trisphosphate <=> 1-Phosphatidyl-D-myo-inositol 4,5-bisphosphate. Phosphatidylinositol-3,4,5-trisphosphate + H2O <=> 1-Phosphatidyl-D-myo-inositol 4,5-bisphosphate + Orthophosphate (R04513, EC 3.1.3.67). Catalysed by phosphatidylinositol-3,4,5-trisphosphate 3-phosphatase and dual-specificity protein phosphatase PTEN: Pten.
Phosphatidylinositol-3,4,5-trisphosphate <=> 1-Phosphatidyl-D-myo-inositol 4,5-bisphosphate. ATP + 1-Phosphatidyl-D-myo-inositol 4,5-bisphosphate <=> ADP + Phosphatidylinositol-3,4,5-trisphosphate (R04545, EC 2.7.1.153). Catalysed by phosphatidylinositol-4,5-bisphosphate 3-kinase catalytic subunit alpha/beta/delta: Pik3cb (116073929), Pik3ca (116095058), Pik3cd (116097037); phosphatidylinositol-4,5-bisphosphate 3-kinase catalytic subunit gamma: Pik3cg (116079916).
D-Galactosyl-N-acetyl-D-galactosaminyl-(N-acetylneuraminyl)-D-galactosyl-D-glucosylceramide <=> N-Acetyl-D-galactosaminyl-(N-acetylneuraminyl)-D-galactosyl-D-glucosylceramide. D-Galactosyl-N-acetyl-D-galactosaminyl-(N-acetylneuraminyl)-D-galactosyl-D-glucosylceramide + H2O <=> N-Acetyl-D-galactosaminyl-(N-acetylneuraminyl)-D-galactosyl-D-glucosylceramide + D-Galactose (R04633, EC 3.2.1.23). Catalysed by beta-galactosidase: Glb1.
N-Acetyl-D-galactosaminyl-(N-acetylneuraminyl)-D-galactosyl-D-glucosylceramide <=> GM3. N-Acetyl-D-galactosaminyl-(N-acetylneuraminyl)-D-galactosyl-D-glucosylceramide + H2O <=> GM3 + N-Acetyl-D-galactosamine (R04586, EC 3.2.1.52). Catalysed by hexosaminidase: Hexa, Hexb.
GM3 <=> Lactosylceramide. Lactosylceramide + N-Acetylneuraminate <=> GM3 + H2O (R03491, EC 3.2.1.18). Catalysed by sialidase-1: Neu1; sialidase-2/3/4: Neu2, Neu4, Neu3.
17alpha,21-Dihydroxy-5beta-pregnane-3,11,20-trione <=> Cortisone. 17alpha,21-Dihydroxy-5beta-pregnane-3,11,20-trione + NADP+ <=> Cortisone + NADPH + H+ (R02893, EC 1.3.1.3). Catalysed by 3-oxo-5-beta-steroid 4-dehydrogenase: Akr1d1.
Dihydrocortisol <=> Cortisol. Dihydrocortisol + NADP+ <=> Cortisol + NADPH + H+ (R02841, EC 1.3.1.3). Catalysed by 3-oxo-5-beta-steroid 4-dehydrogenase: Akr1d1.
21-Deoxycortisol <=> 11beta-Hydroxyprogesterone. 21-Deoxycortisol + [Oxidized NADPH---hemoprotein reductase] + H2O <=> 11beta-Hydroxyprogesterone + [Reduced NADPH---hemoprotein reductase] + Oxygen (R04852, EC 1.14.14.19). Catalysed by steroid 17alpha-monooxygenase / 17alpha-hydroxyprogesterone deacetylase: 116101357.
5-Hydroxyindoleacetaldehyde <=> 5-Hydroxyindoleacetate. 5-Hydroxyindoleacetaldehyde + NAD+ + H2O <=> 5-Hydroxyindoleacetate + H+ + NADH (R04903, EC 1.2.1.3). Catalysed by aldehyde dehydrogenase (NAD+): Aldh2, Aldh3a2, Aldh1b1, Aldh16a1; aldehyde dehydrogenase family 9 member A1: Aldh9a1; aldehyde dehydrogenase family 7 member A1: Aldh7a1.
5-Hydroxyindoleacetaldehyde <=> 5-Hydroxyindoleacetate. 5-Hydroxyindoleacetaldehyde + Oxygen + H2O <=> 5-Hydroxyindoleacetate + Hydrogen peroxide (R04904, EC 1.2.3.1). Catalysed by aldehyde oxidase: 116088453, 116088454, 116088456, 116089178.
5-Hydroxykynurenamine <=> 4,6-Dihydroxyquinoline. 5-Hydroxykynurenamine + H2O + Oxygen <=> 4,6-Dihydroxyquinoline + Ammonia + Hydrogen peroxide + H2O (R04908, EC 1.4.3.4). Catalysed by monoamine oxidase: Maoa, Maob.
5-Hydroxykynurenamine <=> 5-Hydroxykynurenine. 5-Hydroxykynurenamine + CO2 <=> 5-Hydroxykynurenine (R04909, EC 4.1.1.28). Catalysed by aromatic-L-amino-acid/L-tryptophan decarboxylase: Ddc.
Se-Methyl-L-selenocysteine <=> Methaneselenol. Se-Methyl-L-selenocysteine + H2O <=> Pyruvate + Ammonia + Methaneselenol (R09366, EC 4.4.1.1, 4.4.1.13). Catalysed by kynurenine---oxoglutarate transaminase / cysteine-S-conjugate beta-lyase / glutamine---phenylpyruvate transaminase: Kyat1, Kyat3; cystathionine gamma-lyase: Cth.
L-Selenocystathionine <=> Selenohomocysteine. L-Selenocystathionine + H2O <=> Selenohomocysteine + Ammonia + Pyruvate (R04941, EC 4.4.1.13). Catalysed by kynurenine---oxoglutarate transaminase / cysteine-S-conjugate beta-lyase / glutamine---phenylpyruvate transaminase: Kyat1, Kyat3.
Selenohomocysteine <=> L-Selenomethionine. Selenohomocysteine + 5-Methyltetrahydropteroyltri-L-glutamate <=> L-Selenomethionine + Tetrahydropteroyltri-L-glutamate (R09365, EC 2.1.1.13). Catalysed by 5-methyltetrahydrofolate--homocysteine methyltransferase: Mtr.
L-Selenomethionine <=> Methaneselenol. L-Selenomethionine + H2O <=> Methaneselenol + Ammonia + 2-Oxobutanoate (R04770, EC 4.4.1.1). Catalysed by cystathionine gamma-lyase: Cth.
L-Selenomethionine <=> Selenomethionyl-tRNA(Met). ATP + L-Selenomethionine + tRNA(Met) <=> AMP + Diphosphate + Selenomethionyl-tRNA(Met) (R04773, EC 6.1.1.10). Catalysed by methionyl-tRNA synthetase: Mars1 (116076413), Mars2 (116088436).
D-Urobilinogen <=> Bilirubin beta-diglucuronide. Bilirubin beta-diglucuronide + 2 H2O + 3 Reduced acceptor <=> D-Urobilinogen + 2 D-Glucuronate + 3 Acceptor (R04979, EC 3.2.1.31). Catalysed by beta-glucuronidase: Gusb.
GA1 <=> GA2. GA1 + H2O <=> GA2 + D-Galactose (R05112, EC 3.2.1.23). Catalysed by beta-galactosidase: Glb1.
GA2 <=> Lactosylceramide. GA2 + H2O <=> Lactosylceramide + N-Acetyl-D-galactosamine (R03492, EC 3.2.1.52). Catalysed by hexosaminidase: Hexa, Hexb.
trans-3-Chloroacrylic acid <=> trans-3-Chloroallyl aldehyde. trans-3-Chloroallyl aldehyde + H2O <=> trans-3-Chloroacrylic acid + 2 H+ (R05237, EC 1.2.1.3). Catalysed by aldehyde dehydrogenase (NAD+): Aldh2, Aldh3a2, Aldh1b1, Aldh16a1.
trans-3-Chloroallyl aldehyde <=> trans-3-Chloro-2-propene-1-ol. trans-3-Chloro-2-propene-1-ol + NAD+ <=> trans-3-Chloroallyl aldehyde + NADH + H+ (R05233, EC 1.1.1.1). Catalysed by S-(hydroxymethyl)glutathione dehydrogenase / alcohol dehydrogenase: 116093847.
cis-3-Chloroacrylic acid <=> cis-3-Chloroallyl aldehyde. cis-3-Chloroallyl aldehyde + H2O <=> cis-3-Chloroacrylic acid + 2 H+ (R05238, EC 1.2.1.3). Catalysed by aldehyde dehydrogenase (NAD+): Aldh2, Aldh3a2, Aldh1b1, Aldh16a1.
cis-3-Chloroallyl aldehyde <=> cis-3-Chloro-2-propene-1-ol. cis-3-Chloro-2-propene-1-ol + NAD+ <=> cis-3-Chloroallyl aldehyde + NADH + H+ (R05234, EC 1.1.1.1). Catalysed by S-(hydroxymethyl)glutathione dehydrogenase / alcohol dehydrogenase: 116093847.
Chloroacetic acid <=> Chloroacetaldehyde. Chloroacetaldehyde + NAD+ + H2O <=> Chloroacetic acid + NADH + H+ (R05286, EC 1.2.1.3). Catalysed by aldehyde dehydrogenase (NAD+): Aldh2, Aldh3a2, Aldh1b1, Aldh16a1.
cis-2-Chloro-4-carboxymethylenebut-2-en-1,4-olide <=> 2-Chloromaleylacetate. cis-2-Chloro-4-carboxymethylenebut-2-en-1,4-olide + H2O <=> 2-Chloromaleylacetate (R05511, EC 3.1.1.45). Catalysed by carboxymethylenebutenolidase: Cmbl.
Reduced riboflavin <=> Riboflavin. Reduced riboflavin + NADP+ <=> Riboflavin + NADPH + H+ (R05707, EC 1.5.1.30). Catalysed by biliverdin reductase / flavin reductase: Blvrb.
1-Phosphatidyl-1D-myo-inositol 3,5-bisphosphate <=> 1-Phosphatidyl-1D-myo-inositol 3-phosphate. ATP + 1-Phosphatidyl-1D-myo-inositol 3-phosphate <=> ADP + 1-Phosphatidyl-1D-myo-inositol 3,5-bisphosphate (R05802, EC 2.7.1.150). Catalysed by 1-phosphatidylinositol-3-phosphate 5-kinase: Pikfyve (116088520).
Sialyl-Tn antigen <=> Tn antigen. CMP-N-acetylneuraminate + Tn antigen <=> CMP + Sialyl-Tn antigen (R05911, EC 2.4.3.3). Catalysed by alpha-N-acetylgalactosaminide alpha-2,6-sialyltransferase (sialyltransferase 7A): St6galnac1.
GT1aalpha <=> GD1a. CMP-N-acetylneuraminate + GD1a <=> CMP + GT1aalpha (R05945). Catalysed by N-acetylgalactosaminide alpha-2,6-sialyltransferase (sialyltransferase 7F): St6galnac6 (116090007).
GQ1balpha <=> GT1b. CMP-N-acetylneuraminate + GT1b <=> CMP + GQ1balpha (R05951). Catalysed by N-acetylgalactosaminide alpha-2,6-sialyltransferase (sialyltransferase 7F): St6galnac6.
GD1a <=> GM1b. CMP-N-acetylneuraminate + GM1b <=> CMP + GD1a (R05959, EC 2.4.3.7). Catalysed by N-acetylgalactosaminide alpha-2,6-sialyltransferase (sialyltransferase 7C): St6galnac3; N-acetylgalactosaminide alpha-2,6-sialyltransferase (sialyltransferase 7D): St6galnac4; N-acetylgalactosaminide alpha-2,6-sialyltransferase (sialyltransferase 7E): St6galnac5 (116093959); N-acetylgalactosaminide alpha-2,6-sialyltransferase (sialyltransferase 7F): St6galnac6.
Forssman antigen <=> Globoside. UDP-N-acetyl-D-galactosamine + Globoside <=> UDP + Forssman antigen (R05965, EC 2.4.1.88). Catalysed by globoside alpha-N-acetylgalactosaminyltransferase: Gbgt1.
Forssman antigen <=> Globoside. H2O + Forssman antigen <=> N-Acetyl-D-galactosamine + Globoside (R05966, EC 3.2.1.49). Catalysed by alpha-N-acetylgalactosaminidase: Naga (116076661).
Globo-H <=> Galactosylgloboside. GDP-L-fucose + Galactosylgloboside <=> GDP + Globo-H (R05968, EC 2.4.1.69). Catalysed by galactoside 2-L-fucosyltransferase 1/2: Fut1, Fut2, 116102218.
Sialyl-3-paragloboside <=> IV3NeuAc,III3Fuc-nLc4Cer. GDP-L-fucose + Sialyl-3-paragloboside <=> GDP + IV3NeuAc,III3Fuc-nLc4Cer (R06075, EC 2.4.1.-). Catalysed by galactoside alpha-1,3-fucosyltransferase 4: Fut4; galactoside alpha-1,3-fucosyltransferase 7: Fut7 (116091886).
Type IA glycolipid <=> IV2Fuc-Lc4Cer. UDP-N-acetyl-D-galactosamine + IV2Fuc-Lc4Cer <=> UDP + Type IA glycolipid (R06167, EC 2.4.1.40). Catalysed by histo-blood group ABO system transferase: 116091605, Abo.
L-Allothreonine <=> Glycine. L-Allothreonine <=> Glycine + Acetaldehyde (R06171, EC 4.1.2.48). Catalysed by threonine aldolase: 116078635.
Type II A antigen <=> IV2Fuc-nLc4Cer. UDP-N-acetyl-D-galactosamine + IV2Fuc-nLc4Cer <=> UDP + Type II A antigen (R06187, EC 2.4.1.40). Catalysed by histo-blood group ABO system transferase: 116091605, Abo.
Gal-TypeIIA glycolipid <=> Type IIIH glycolipid. GDP-L-fucose + Gal-TypeIIA glycolipid <=> GDP + Type IIIH glycolipid (R06031, EC 2.4.1.69). Catalysed by galactoside 2-L-fucosyltransferase 1/2: Fut1, Fut2, 116102218.
Type IIIH glycolipid <=> Type IIIA glycolipid. UDP-N-acetyl-D-galactosamine + Type IIIH glycolipid <=> UDP + Type IIIA glycolipid (R06197, EC 2.4.1.40). Catalysed by histo-blood group ABO system transferase: 116091605, Abo.
20-HETE <=> Arachidonate. Arachidonate + [Reduced NADPH---hemoprotein reductase] + Oxygen <=> 20-HETE + [Oxidized NADPH---hemoprotein reductase] + H2O (R07041, EC 1.14.14.80). Catalysed by long-chain fatty acid omega-monooxygenase: 116093794; long-chain fatty acid omega-monooxygenase: 116095748, 116095749.
11H-14,15-EETA <=> 15(S)-HPETE. 15(S)-HPETE <=> 11H-14,15-EETA (R07043, EC 1.14.14.1). Catalysed by cytochrome P450 family 2 subfamily C: 116072985, 116072994, 116101173, 116103883; cytochrome P450 family 2 subfamily J: 116095445, 116095729, 116095730, 116096253, 116096254, 116096255, 116096256.
15(S)-HPETE <=> Arachidonate. Arachidonate + Oxygen <=> 15(S)-HPETE (R01593, EC 1.13.11.33). Catalysed by arachidonate 15-lipoxygenase (second type) / 8-lipoxygenase (S-type): Alox15b.
15(S)-HPETE <=> (15S)-15-Hydroxy-5,8,11-cis-13-trans-eicosatetraenoate. 2 Glutathione + 15(S)-HPETE <=> Glutathione disulfide + (15S)-15-Hydroxy-5,8,11-cis-13-trans-eicosatetraenoate + H2O (R07035, EC 1.11.1.12). Catalysed by phospholipid-hydroperoxide glutathione peroxidase: Gpx4.
15(S)-HPETE <=> 15H-11,12-EETA (R07042, EC 1.14.14.1). Catalysed by cytochrome P450 family 2 subfamily C: 116072985, 116072994, 116101173, 116103883; cytochrome P450 family 2 subfamily J: 116095445, 116095729, 116095730, 116096253, 116096254, 116096255, 116096256.
15H-11,12-EETA <=> 11,12,15-THETA. 15H-11,12-EETA + H2O <=> 11,12,15-THETA (R07044, EC 1.14.14.1). Catalysed by cytochrome P450 family 2 subfamily J: 116095445, 116095729, 116095730, 116096253, 116096254, 116096255, 116096256.
11H-14,15-EETA <=> 11,14,15-THETA. 11H-14,15-EETA + H2O <=> 11,14,15-THETA (R07045, EC 1.14.14.1). Catalysed by cytochrome P450 family 2 subfamily J: 116095445, 116095729, 116095730, 116096253, 116096254, 116096255, 116096256.
19(S)-HETE <=> Arachidonate. Arachidonate + [Reduced NADPH---hemoprotein reductase] + Oxygen <=> 19(S)-HETE + [Oxidized NADPH---hemoprotein reductase] + H2O (R07046, EC 1.14.14.1, 1.14.14.80, 1.14.14.-). Catalysed by cytochrome P450 family 2 subfamily E1: 116103187; cytochrome P450 family 2 subfamily J: 116095445, 116095729, 116095730, 116096253, 116096254, 116096255, 116096256; long-chain fatty acid omega-monooxygenase: 116093794; long-chain fatty acid omega-monooxygenase: 116095748, 116095749.
9(10)-EpOME <=> Linoleate. Linoleate + Oxygen + NADPH + H+ <=> 9(10)-EpOME + NADP+ + H2O (R07055, EC 1.14.14.1, 1.14.14.-). Catalysed by cytochrome P450 family 1 subfamily A2: 116071962; cytochrome P450 family 2 subfamily C: 116072985, 116072994, 116101173, 116103883; cytochrome P450 family 2 subfamily E1: 116103187; cytochrome P450 family 2 subfamily J: 116095445, 116095729, 116095730, 116096253, 116096254, 116096255, 116096256; cytochrome P450 family 3 subfamily A: 116070965, 116071005, 116071007, 116104705, 116104706, 116104707.
12(13)-EpOME <=> Linoleate. Linoleate + Oxygen + NADPH + H+ <=> 12(13)-EpOME + NADP+ + H2O (R07056, EC 1.14.14.1, 1.14.14.-). Catalysed by cytochrome P450 family 1 subfamily A2: 116071962; cytochrome P450 family 2 subfamily C: 116072985, 116072994, 116101173, 116103883; cytochrome P450 family 2 subfamily E1: 116103187; cytochrome P450 family 2 subfamily J: 116095445, 116095729, 116095730, 116096253, 116096254, 116096255, 116096256; cytochrome P450 family 3 subfamily A: 116070965, 116071005, 116071007, 116104705, 116104706, 116104707.

The pathway described above: Metabolic pathways - Mastomys coucha (southern multimammate mouse)
KEGG pathway mcoc01100
